Lactobacillus parabrevis strain LMG 11984 (Tjmoutinho/Lactobacillus): Propanoate metabolism
Organism: Levilactobacillus parabrevis
6 reactions and 7 genes.
The model file names no subsystems; reactions are grouped by the subsystem or pathway that their identifiers have in BiGG, VMH, KEGG or MetaCyc, so a group may be only a fragment of its pathway.

reaction | equation | compartment | EC | gene rule | PMID
rxn00985_c: ATP:propanoate phosphotransferase | ATP + Propionate ⇌ ADP + Propionyl phosphate | cytosol | 2.7.2.1, 2.7.2.15 | 357278_._3_._peg_._1280 or 357278_._3_._peg_._964 | -
rxn00670_c: propanoyl-CoA:phosphate propanoyltransferase | Phosphate + Propionyl-CoA ⇌ CoA + Propionyl phosphate | cytosol | 2.3.1.-, 2.3.1.222, 2.3.1.8 | 357278_._3_._peg_._876 | -
rxn01995_c: (S)-Methylmalonyl-CoA hydrolase | H2O + D-methylmalonyl-CoA ⇌ CoA + H+ + Methylmalonate | cytosol | 3.1.2.17 | 357278_._3_._peg_._2474 | -
rxn01710_c: Propane-1,3-diol:NAD+ 1-oxidoreductase | NADH + H+ + Propanal ⇌ NAD + Optal | cytosol | 1.1.1.1, 1.1.1.202 | 357278_._3_._peg_._1402 | -
rxn00741_c: 2-Hydroxybutyrate:NAD+ oxidoreductase | NAD + 2-Hydroxybutyrate ⇌ NADH + H+ + 2-Oxobutyrate | cytosol | 1.1.1.27 | 357278_._3_._peg_._160 or 357278_._3_._peg_._1869 | -
rxn04794_c: propanoyl-CoA:formate C-propanoyltransferase | CoA + 2-Oxobutyrate → Formate + Propionyl-CoA | cytosol | 2.3.1.-, 2.3.1.54 | - | -

Genes: 357278_._3_._peg_._876, 357278_._3_._peg_._1280, 357278_._3_._peg_._964, 357278_._3_._peg_._2474, 357278_._3_._peg_._1402, 357278_._3_._peg_._160, 357278_._3_._peg_._1869